# Metabolic pathways - Acidithiobacillus ferriphilus (part 3 of 5)
KEGG pathway afp01100
Organism: Acidithiobacillus ferriphilus (Prokaryotes > Bacteria > other Pseudomonadota > Acidithiobacillus)
Derived from the reference map by orthology, which does not show that the pathway is active here.

[Phosphate acetyltransferase-acetate kinase pathway, acetyl-CoA => acetate (module M00579, complete in this genome)]
2. Acetyl phosphate <=> Acetate. ATP + Acetate <=> ADP + Acetyl phosphate (R00315, EC 2.7.2.1). Catalysed by acetate kinase: K1Y48_10485.

[UDP-GlcA/GalA biosynthesis, UDP-Glc => UDP-GlcA => UDP-GalA (module M00999, complete in this genome)]
1. UDP-glucose <=> UDP-glucuronate. UDP-glucose + H2O + 2 NAD+ <=> UDP-glucuronate + 2 NADH + 2 H+ (R00286, EC 1.1.1.22). Catalysed by UDPglucose 6-dehydrogenase: K1Y48_01715, K1Y48_11100.
2. UDP-glucuronate <=> UDP-D-galacturonate (R01385, EC 5.1.3.6). Catalysed by UDP-glucuronate 4-epimerase: K1Y48_01760, K1Y48_11210.

[Citrate cycle (TCA cycle, Krebs cycle) (module M00009, partly present)]
1. Acetyl-CoA + Oxaloacetate <=> Citrate. Reaction R00351 (K1Y48_06730), as in step 1 of module M00010.
2. Citrate <=> Isocitrate. Reaction R01325 (K1Y48_02595), as in step 2 of module M00010. Then: Reaction R01900 (K1Y48_02595), as in step 2 of module M00010. Alternatively: Reaction R01324 (K1Y48_02595), as in step 2 of module M00010.
3. Isocitrate <=> 2-Oxoglutarate. Reaction R01899 (icd), as in step 3 of module M00010. Then: Reaction R00268 (icd), as in step 3 of module M00010. Alternatively: Reaction R00267 (icd), as in step 3 of module M00010.
4. 2-Oxoglutarate + Enzyme N6-(lipoyl)lysine => [Dihydrolipoyllysine-residue succinyltransferase] S-succinyldihydrolipoyllysine. Reaction R00621 then R03316 or R01700. No gene is listed for this step.
5. [Dihydrolipoyllysine-residue succinyltransferase] S-succinyldihydrolipoyllysine => Succinyl-CoA + Enzyme N6-(dihydrolipoyl)lysine. Reaction R02570. No gene is listed for this step.
6. Enzyme N6-(dihydrolipoyl)lysine <=> Enzyme N6-(lipoyl)lysine. Enzyme N6-(dihydrolipoyl)lysine + NAD+ <=> Enzyme N6-(lipoyl)lysine + NADH + H+ (R07618, EC 1.8.1.4). Catalysed by dihydrolipoyl dehydrogenase: K1Y48_06720, K1Y48_10865, K1Y48_12310.
7. Succinyl-CoA <=> Succinate. ATP + Succinate + CoA <=> ADP + Orthophosphate + Succinyl-CoA (R00405, EC 6.2.1.5). Catalysed by succinyl-CoA synthetase alpha subunit: sucD (K1Y48_02575); succinyl-CoA synthetase beta subunit: sucC (K1Y48_02585).
8. Succinate <=> Fumarate. Reaction R02164. No gene is listed for this step.
9. Fumarate <=> (S)-Malate. (S)-Malate <=> Fumarate + H2O (R01082, EC 4.2.1.2). Catalysed by fumarate hydratase, class II: fumC (K1Y48_02740).
10. (S)-Malate <=> Oxaloacetate. Reaction R00342 or R00361. No gene is listed for this step.

[Tetrahydrofolate biosynthesis, GTP => THF (module M00126, partly present)]
1. GTP <=> Formamidopyrimidine nucleoside triphosphate. GTP + H2O <=> Formamidopyrimidine nucleoside triphosphate (R00428, EC 3.5.4.16). Catalysed by GTP cyclohydrolase IB: folE2 (K1Y48_11250).
2. Formamidopyrimidine nucleoside triphosphate <=> 2,5-Diaminopyrimidine nucleoside triphosphate. Formamidopyrimidine nucleoside triphosphate + H2O <=> 2,5-Diaminopyrimidine nucleoside triphosphate + Formate (R05046, EC 3.5.4.16). Catalysed by GTP cyclohydrolase IB: folE2.
3. 2,5-Diaminopyrimidine nucleoside triphosphate <=> 2,5-Diamino-6-(5'-triphosphoryl-3',4'-trihydroxy-2'-oxopentyl)-amino-4-oxopyrimidine (R05048, EC 3.5.4.16). Catalysed by GTP cyclohydrolase IB: folE2.
4. 2,5-Diamino-6-(5'-triphosphoryl-3',4'-trihydroxy-2'-oxopentyl)-amino-4-oxopyrimidine <=> 7,8-Dihydroneopterin 3'-triphosphate. 7,8-Dihydroneopterin 3'-triphosphate + H2O <=> 2,5-Diamino-6-(5'-triphosphoryl-3',4'-trihydroxy-2'-oxopentyl)-amino-4-oxopyrimidine (R04639, EC 3.5.4.16). Catalysed by GTP cyclohydrolase IB: folE2.
5. 7,8-Dihydroneopterin 3'-triphosphate <=> Dihydroneopterin phosphate. Reaction R04638. No gene is listed for this step.
6. Dihydroneopterin phosphate <=> 7,8-Dihydroneopterin. Reaction R04621. No gene is listed for this step.
7. 7,8-Dihydroneopterin <=> 6-(Hydroxymethyl)-7,8-dihydropterin. 7,8-Dihydroneopterin <=> Glycolaldehyde + 6-(Hydroxymethyl)-7,8-dihydropterin (R03504, EC 4.1.2.25). Catalysed by 7,8-dihydroneopterin aldolase/epimerase/oxygenase: folB (K1Y48_04640).
8. 6-(Hydroxymethyl)-7,8-dihydropterin <=> 6-Hydroxymethyl-7,8-dihydropterin diphosphate. ATP + 6-(Hydroxymethyl)-7,8-dihydropterin <=> AMP + 6-Hydroxymethyl-7,8-dihydropterin diphosphate (R03503, EC 2.7.6.3). Catalysed by 2-amino-4-hydroxy-6-hydroxymethyldihydropteridine diphosphokinase: folK (K1Y48_10345).
9. From the product of step 7: 6-(Hydroxymethyl)-7,8-dihydropterin <=> Dihydropteroate. 6-(Hydroxymethyl)-7,8-dihydropterin + 4-Aminobenzoate <=> Dihydropteroate + H2O (R03066, EC 2.5.1.15). Catalysed by dihydropteroate synthase: folP (K1Y48_02030).
10. From the product of step 8: 6-Hydroxymethyl-7,8-dihydropterin diphosphate <=> Dihydropteroate. 6-Hydroxymethyl-7,8-dihydropterin diphosphate + 4-Aminobenzoate <=> Diphosphate + Dihydropteroate (R03067, EC 2.5.1.15). Catalysed by dihydropteroate synthase: folP.
11. Dihydropteroate <=> Dihydrofolate. ATP + Dihydropteroate + L-Glutamate <=> ADP + Orthophosphate + Dihydrofolate (R02237, EC 6.3.2.12, 6.3.2.17). Catalysed by dihydrofolate synthase / folylpolyglutamate synthase: K1Y48_00510.
12. Dihydrofolate <=> Tetrahydrofolate. Reaction R00936 or R00939. No gene is listed for this step.

[Methionine salvage pathway (module M00034, partly present)]
1. L-Methionine <=> S-Adenosyl-L-methionine. Orthophosphate + Diphosphate + S-Adenosyl-L-methionine <=> ATP + L-Methionine + H2O (R00177, EC 2.5.1.6). Catalysed by S-adenosylmethionine synthetase: metK (K1Y48_08775).
2. S-Adenosyl-L-methionine <=> S-Adenosylmethioninamine. S-Adenosyl-L-methionine + H+ <=> S-Adenosylmethioninamine + CO2 (R00178, EC 4.1.1.50). Catalysed by S-adenosylmethionine decarboxylase: speD (K1Y48_07005).
3. S-Adenosylmethioninamine <=> 5'-Methylthioadenosine. S-Adenosylmethioninamine + Putrescine <=> 5'-Methylthioadenosine + Spermidine (R01920, EC 2.5.1.16). Catalysed by spermidine synthase: speE (K1Y48_07000).
4. 5'-Methylthioadenosine <=> 5-Methylthio-D-ribose. Reaction R01401. No gene is listed for this step.
5. 5-Methylthio-D-ribose <=> S-Methyl-5-thio-D-ribose 1-phosphate. Reaction R04143. No gene is listed for this step.
Alternative to steps 4-5: 5'-Methylthioadenosine <=> S-Methyl-5-thio-D-ribose 1-phosphate. 5'-Methylthioadenosine + Orthophosphate <=> Adenine + S-Methyl-5-thio-D-ribose 1-phosphate (R01402, EC 2.4.2.28). Catalysed by purine-nucleoside/S-methyl-5'-thioadenosine phosphorylase / adenosine deaminase: pgeF (K1Y48_02550).
6. S-Methyl-5-thio-D-ribose 1-phosphate <=> S-Methyl-5-thio-D-ribulose 1-phosphate (R04420, EC 5.3.1.23). Catalysed by methylthioribose-1-phosphate isomerase: mtnA (K1Y48_12545).
7. S-Methyl-5-thio-D-ribulose 1-phosphate <=> 2,3-Diketo-5-methylthiopentyl-1-phosphate. S-Methyl-5-thio-D-ribulose 1-phosphate <=> 2,3-Diketo-5-methylthiopentyl-1-phosphate + H2O (R07392, EC 4.2.1.109). Catalysed by methylthioribulose-1-phosphate dehydratase: mtnB (K1Y48_02530).
8. 2,3-Diketo-5-methylthiopentyl-1-phosphate <=> 2-Hydroxy-3-keto-5-methylthiopentenyl-1-phosphate (R07393, EC 5.3.2.5). Catalysed by 2,3-diketo-5-methylthiopentyl-1-phosphate enolase: K1Y48_02540.
9. 2-Hydroxy-3-keto-5-methylthiopentenyl-1-phosphate <=> 1,2-Dihydroxy-5-(methylthio)pent-1-en-3-one. 2-Hydroxy-3-keto-5-methylthiopentenyl-1-phosphate + H2O <=> 1,2-Dihydroxy-5-(methylthio)pent-1-en-3-one + Orthophosphate (R07394, EC 3.1.3.87). Catalysed by 2-hydroxy-3-keto-5-methylthiopentenyl-1-phosphate phosphatase: K1Y48_02535.
10. 1,2-Dihydroxy-5-(methylthio)pent-1-en-3-one <=> 4-Methylthio-2-oxobutanoic acid. 1,2-Dihydroxy-5-(methylthio)pent-1-en-3-one + Oxygen <=> 4-Methylthio-2-oxobutanoic acid + Formate (R07364, EC 1.13.11.54). Catalysed by 1,2-dihydroxy-3-keto-5-methylthiopentene dioxygenase: K1Y48_02545.
11. 4-Methylthio-2-oxobutanoic acid => L-Methionine. Reaction R07396 or R12507. No gene is listed for this step.

[KDO2-lipid A biosynthesis, Raetz pathway, LpxL-LpxM type (module M00060, partly present)]
1. UDP-N-acetyl-alpha-D-glucosamine <=> UDP-3-O-(3-hydroxytetradecanoyl)-N-acetylglucosamine. (3R)-3-Hydroxytetradecanoyl-[acyl-carrier protein] + UDP-N-acetyl-alpha-D-glucosamine <=> Acyl-carrier protein + UDP-3-O-(3-hydroxytetradecanoyl)-N-acetylglucosamine (R04567, EC 2.3.1.129). Catalysed by UDP-N-acetylglucosamine acyltransferase: lpxA (K1Y48_00345).
2. UDP-3-O-(3-hydroxytetradecanoyl)-N-acetylglucosamine <=> UDP-3-O-(3-hydroxytetradecanoyl)-D-glucosamine. UDP-3-O-(3-hydroxytetradecanoyl)-N-acetylglucosamine + H2O <=> UDP-3-O-(3-hydroxytetradecanoyl)-D-glucosamine + Acetate (R04587, EC 3.5.1.108). Catalysed by UDP-3-O-[3-hydroxymyristoyl] N-acetylglucosamine deacetylase: lpxC (K1Y48_07410).
3. UDP-3-O-(3-hydroxytetradecanoyl)-D-glucosamine <=> UDP-2,3-bis(3-hydroxytetradecanoyl)glucosamine. UDP-3-O-(3-hydroxytetradecanoyl)-D-glucosamine + (3R)-3-Hydroxytetradecanoyl-[acyl-carrier protein] <=> UDP-2,3-bis(3-hydroxytetradecanoyl)glucosamine + Acyl-carrier protein (R04550, EC 2.3.1.191). Catalysed by UDP-3-O-[3-hydroxymyristoyl] glucosamine N-acyltransferase: lpxD (K1Y48_00355).
4. UDP-2,3-bis(3-hydroxytetradecanoyl)glucosamine <=> Lipid X. UDP-2,3-bis(3-hydroxytetradecanoyl)glucosamine + H2O <=> UMP + Lipid X (R04549, EC 3.6.1.54). Catalysed by UDP-2,3-diacylglucosamine hydrolase: K1Y48_11310.
5. UDP-2,3-bis(3-hydroxytetradecanoyl)glucosamine + Lipid X <=> Lipid A disaccharide. UDP-2,3-bis(3-hydroxytetradecanoyl)glucosamine + Lipid X <=> UDP + Lipid A disaccharide (R04606, EC 2.4.1.182). Catalysed by lipid-A-disaccharide synthase: lpxB (K1Y48_00330).
6. Lipid A disaccharide <=> 2,3,2'3'-Tetrakis(3-hydroxytetradecanoyl)-D-glucosaminyl-1,6-beta-D-glucosamine 1,4'-bisphosphate. ATP + Lipid A disaccharide <=> ADP + 2,3,2'3'-Tetrakis(3-hydroxytetradecanoyl)-D-glucosaminyl-1,6-beta-D-glucosamine 1,4'-bisphosphate (R04657, EC 2.7.1.130). Catalysed by tetraacyldisaccharide 4'-kinase: lpxK (K1Y48_02205).
7. 2,3,2'3'-Tetrakis(3-hydroxytetradecanoyl)-D-glucosaminyl-1,6-beta-D-glucosamine 1,4'-bisphosphate <=> 3-Deoxy-D-manno-octulosonyl-lipid IV(A). 2,3,2'3'-Tetrakis(3-hydroxytetradecanoyl)-D-glucosaminyl-1,6-beta-D-glucosamine 1,4'-bisphosphate + CMP-3-deoxy-D-manno-octulosonate <=> 3-Deoxy-D-manno-octulosonyl-lipid IV(A) + CMP (R04658, EC 2.4.99.12). Catalysed by 3-deoxy-D-manno-octulosonic-acid transferase: waaA (K1Y48_07480).
8. 3-Deoxy-D-manno-octulosonyl-lipid IV(A) <=> KDO2-lipid IVA. 3-Deoxy-D-manno-octulosonyl-lipid IV(A) + CMP-3-deoxy-D-manno-octulosonate <=> KDO2-lipid IVA + CMP (R05074, EC 2.4.99.13). Catalysed by 3-deoxy-D-manno-octulosonic-acid transferase: waaA.
9. KDO2-lipid IVA <=> Lauroyl-KDO2-lipid IV(A). Dodecanoyl-[acyl-carrier protein] + KDO2-lipid IVA <=> Lauroyl-KDO2-lipid IV(A) + Acyl-carrier protein (R05146, EC 2.3.1.241). Catalysed by Kdo2-lipid IVA lauroyltransferase/acyltransferase: K1Y48_07485.
10. Lauroyl-KDO2-lipid IV(A) <=> KDO2-lipid A. Reaction R05075. No gene is listed for this step.

[Riboflavin biosynthesis, plants and bacteria, GTP => riboflavin/FMN/FAD (module M00125, partly present)]
1. GTP <=> 2,5-Diamino-6-(5-phospho-D-ribosylamino)pyrimidin-4(3H)-one. GTP + 4 H2O <=> Formate + 2,5-Diamino-6-(5-phospho-D-ribosylamino)pyrimidin-4(3H)-one + 2 Orthophosphate (R00425, EC 3.5.4.25). Catalysed by 3,4-dihydroxy 2-butanone 4-phosphate synthase / GTP cyclohydrolase II: ribB (K1Y48_07790).
2. 2,5-Diamino-6-(5-phospho-D-ribosylamino)pyrimidin-4(3H)-one <=> 5-Amino-6-(5'-phosphoribosylamino)uracil. 2,5-Diamino-6-(5-phospho-D-ribosylamino)pyrimidin-4(3H)-one + H2O <=> 5-Amino-6-(5'-phosphoribosylamino)uracil + Ammonia (R03459, EC 3.5.4.26). Catalysed by diaminohydroxyphosphoribosylaminopyrimidine deaminase / 5-amino-6-(5-phosphoribosylamino)uracil reductase: ribD (K1Y48_07780).
3. 5-Amino-6-(5'-phosphoribosylamino)uracil <=> 5-Amino-6-(5'-phospho-D-ribitylamino)uracil. 5-Amino-6-(5'-phospho-D-ribitylamino)uracil + NADP+ <=> 5-Amino-6-(5'-phosphoribosylamino)uracil + NADPH + H+ (R03458, EC 1.1.1.193). Catalysed by diaminohydroxyphosphoribosylaminopyrimidine deaminase / 5-amino-6-(5-phosphoribosylamino)uracil reductase: ribD.
4. 5-Amino-6-(5'-phospho-D-ribitylamino)uracil <=> 5-Amino-6-(1-D-ribitylamino)uracil. Reaction R07280. No gene is listed for this step.
5. New starting compound: D-Ribulose 5-phosphate <=> L-3,4-Dihydroxybutan-2-one 4-phosphate. D-Ribulose 5-phosphate <=> L-3,4-Dihydroxybutan-2-one 4-phosphate + Formate (R07281, EC 4.1.99.12). Catalysed by 3,4-dihydroxy 2-butanone 4-phosphate synthase / GTP cyclohydrolase II: ribB.
6. 5-Amino-6-(1-D-ribitylamino)uracil + L-3,4-Dihydroxybutan-2-one 4-phosphate <=> 6,7-Dimethyl-8-(D-ribityl)lumazine. 5-Amino-6-(1-D-ribitylamino)uracil + L-3,4-Dihydroxybutan-2-one 4-phosphate <=> 6,7-Dimethyl-8-(D-ribityl)lumazine + 2 H2O + Orthophosphate (R04457, EC 2.5.1.78). Catalysed by 6,7-dimethyl-8-ribityllumazine synthase: ribE (K1Y48_07795).
7. 6,7-Dimethyl-8-(D-ribityl)lumazine <=> Riboflavin. 2 6,7-Dimethyl-8-(D-ribityl)lumazine <=> Riboflavin + 5-Amino-6-(1-D-ribitylamino)uracil (R00066, EC 2.5.1.9). Catalysed by riboflavin synthase: K1Y48_07785.
8. Riboflavin <=> FMN. ATP + Riboflavin <=> ADP + FMN (R00549, EC 2.7.1.26). Catalysed by riboflavin kinase / FMN adenylyltransferase: K1Y48_09685.
9. FMN <=> FAD. ATP + FMN <=> Diphosphate + FAD (R00161, EC 2.7.7.2). Catalysed by riboflavin kinase / FMN adenylyltransferase: K1Y48_09685.

[Methionine biosynthesis, aspartate => homoserine => methionine (module M00017, partly present)]
1. L-Aspartate <=> 4-Phospho-L-aspartate. Reaction R00480 (K1Y48_08650), as in step 1 of module M00016.
2. 4-Phospho-L-aspartate <=> L-Aspartate 4-semialdehyde. Reaction R02291 (K1Y48_00545), as in step 2 of module M00016.
3. L-Aspartate 4-semialdehyde <=> L-Homoserine. Reaction R01773 (K1Y48_02280), as in step 3 of module M00018. Alternatively: Reaction R01775 (K1Y48_02280), as in step 3 of module M00018.
4. L-Homoserine <=> O-Succinyl-L-homoserine. Succinyl-CoA + L-Homoserine <=> CoA + O-Succinyl-L-homoserine (R01777, EC 2.3.1.46). Catalysed by homoserine O-acetyltransferase/O-succinyltransferase: K1Y48_07760.
5. O-Succinyl-L-homoserine <=> L-Cystathionine. Reaction R03260. No gene is listed for this step.
6. From the product of step 3: L-Homoserine <=> O-Phospho-L-homoserine. Reaction R01771 (K1Y48_06605), as in step 4 of module M00018.
7. O-Phospho-L-homoserine <=> L-Cystathionine. Reaction R13363. No gene is listed for this step.
8. L-Cystathionine <=> L-Homocysteine. L-Cystathionine + H2O <=> L-Homocysteine + Ammonia + Pyruvate (R01286, EC 4.4.1.13). Catalysed by cysteine-S-conjugate beta-lyase: K1Y48_07490.
9. L-Homocysteine <=> L-Methionine. 5-Methyltetrahydropteroyltri-L-glutamate + L-Homocysteine <=> Tetrahydropteroyltri-L-glutamate + L-Methionine (R04405, EC 2.1.1.14). Catalysed by 5-methyltetrahydropteroyltriglutamate--homocysteine methyltransferase: metE (K1Y48_07740).

[C5 isoprenoid biosynthesis, non-mevalonate pathway (module M00096, partly present)]
1. D-Glyceraldehyde 3-phosphate + Pyruvate <=> 1-Deoxy-D-xylulose 5-phosphate. Pyruvate + D-Glyceraldehyde 3-phosphate <=> 1-Deoxy-D-xylulose 5-phosphate + CO2 (R05636, EC 2.2.1.7). Catalysed by 1-deoxy-D-xylulose-5-phosphate synthase: dxs (K1Y48_11255).
2. 1-Deoxy-D-xylulose 5-phosphate <=> 2-C-Methyl-D-erythritol 4-phosphate. 2-C-Methyl-D-erythritol 4-phosphate + NADP+ <=> 1-Deoxy-D-xylulose 5-phosphate + NADPH + H+ (R05688, EC 1.1.1.267). Catalysed by 1-deoxy-D-xylulose-5-phosphate reductoisomerase: ispC (K1Y48_00375).
3. 2-C-Methyl-D-erythritol 4-phosphate <=> 4-(Cytidine 5'-diphospho)-2-C-methyl-D-erythritol. 2-C-Methyl-D-erythritol 4-phosphate + CTP <=> 4-(Cytidine 5'-diphospho)-2-C-methyl-D-erythritol + Diphosphate (R05633, EC 2.7.7.60). Catalysed by 2-C-methyl-D-erythritol 4-phosphate cytidylyltransferase: ispD (K1Y48_08475).
4. 4-(Cytidine 5'-diphospho)-2-C-methyl-D-erythritol <=> 2-Phospho-4-(cytidine 5'-diphospho)-2-C-methyl-D-erythritol. 4-(Cytidine 5'-diphospho)-2-C-methyl-D-erythritol + ATP <=> 2-Phospho-4-(cytidine 5'-diphospho)-2-C-methyl-D-erythritol + ADP (R05634, EC 2.7.1.148). Catalysed by 4-diphosphocytidyl-2-C-methyl-D-erythritol kinase: ispE (K1Y48_02950).
5. 2-Phospho-4-(cytidine 5'-diphospho)-2-C-methyl-D-erythritol <=> 2-C-Methyl-D-erythritol 2,4-cyclodiphosphate. 2-Phospho-4-(cytidine 5'-diphospho)-2-C-methyl-D-erythritol <=> 2-C-Methyl-D-erythritol 2,4-cyclodiphosphate + CMP (R05637, EC 4.6.1.12). Catalysed by 2-C-methyl-D-erythritol 2,4-cyclodiphosphate synthase: ispF (K1Y48_08480).
6. 2-C-Methyl-D-erythritol 2,4-cyclodiphosphate <=> 1-Hydroxy-2-methyl-2-butenyl 4-diphosphate. 2-C-Methyl-D-erythritol 2,4-cyclodiphosphate + 2 Reduced ferredoxin <=> 1-Hydroxy-2-methyl-2-butenyl 4-diphosphate + H2O + 2 Oxidized ferredoxin (R08689, EC 1.17.7.1). Catalysed by (E)-4-hydroxy-3-methylbut-2-enyl-diphosphate synthase: ispG (K1Y48_12125). Alternatively: 1-Hydroxy-2-methyl-2-butenyl 4-diphosphate + H2O + Oxidized flavodoxin <=> 2-C-Methyl-D-erythritol 2,4-cyclodiphosphate + Reduced flavodoxin (R10859, EC 1.17.7.3). Catalysed by (E)-4-hydroxy-3-methylbut-2-enyl-diphosphate synthase: ispG.
7. 1-Hydroxy-2-methyl-2-butenyl 4-diphosphate <=> Isopentenyl diphosphate. 1-Hydroxy-2-methyl-2-butenyl 4-diphosphate + 2 Reduced ferredoxin + 2 H+ <=> Isopentenyl diphosphate + 2 Oxidized ferredoxin + H2O (R05884, EC 1.17.7.4). Catalysed by 4-hydroxy-3-methylbut-2-en-1-yl diphosphate reductase: ispH (K1Y48_03605).
8. Isopentenyl diphosphate <=> Dimethylallyl diphosphate. Reaction R01123. No gene is listed for this step.

[Heme biosynthesis, bacteria, glutamyl-tRNA => coproporphyrin III => heme (module M00926, partly present)]
1. L-Glutamyl-tRNA(Glu) <=> (S)-4-Amino-5-oxopentanoate. Reaction R04109 (hemA), as in step 2 of module M00121.
2. (S)-4-Amino-5-oxopentanoate <=> 5-Aminolevulinate. Reaction R02272 (hemL), as in step 3 of module M00121.
3. 5-Aminolevulinate <=> Porphobilinogen. Reaction R00036 (hemB), as in step 4 of module M00121.
4. Porphobilinogen <=> Hydroxymethylbilane. Reaction R00084 (hemC), as in step 5 of module M00121.
5. Hydroxymethylbilane <=> Uroporphyrinogen III. Reaction R03165 (K1Y48_04940), as in step 6 of module M00121.
6. Uroporphyrinogen III <=> Coproporphyrinogen III. Reaction R03197 (hemE), as in step 7 of module M00121.
7. Coproporphyrinogen III <=> Coproporphyrin III. Coproporphyrinogen III + 3 Oxygen <=> Coproporphyrin III + 3 Hydrogen peroxide (R04178, EC 1.3.3.15). Catalysed by protoporphyrinogen/coproporphyrinogen III oxidase: hemG.
8. Coproporphyrin III <=> Fe-coproporphyrin III. Fe-coproporphyrin III + 2 H+ <=> Coproporphyrin III + Fe2+ (R11329, EC 4.99.1.9). Catalysed by protoporphyrin/coproporphyrin ferrochelatase: hemH.
9. Fe-coproporphyrin III <=> Heme. Reaction R11522. No gene is listed for this step.

[PreQ1 biosynthesis, GTP => 7-Aminomethyl-7-deazaguanine (module M00988, partly present)]
1. GTP <=> Formamidopyrimidine nucleoside triphosphate. Reaction R00428 (folE2), as in step 1 of module M00126.
2. Formamidopyrimidine nucleoside triphosphate <=> 2,5-Diaminopyrimidine nucleoside triphosphate. Reaction R05046 (folE2), as in step 2 of module M00126.
3. 2,5-Diaminopyrimidine nucleoside triphosphate <=> 2,5-Diamino-6-(5'-triphosphoryl-3',4'-trihydroxy-2'-oxopentyl)-amino-4-oxopyrimidine. Reaction R05048 (folE2), as in step 3 of module M00126.
4. 2,5-Diamino-6-(5'-triphosphoryl-3',4'-trihydroxy-2'-oxopentyl)-amino-4-oxopyrimidine <=> 7,8-Dihydroneopterin 3'-triphosphate. Reaction R04639 (folE2), as in step 4 of module M00126.
5. 7,8-Dihydroneopterin 3'-triphosphate <=> 6-Carboxy-5,6,7,8-tetrahydropterin. Reaction R09959. No gene is listed for this step.
6. 6-Carboxy-5,6,7,8-tetrahydropterin <=> 7-Carboxy-7-carbaguanine. 6-Carboxy-5,6,7,8-tetrahydropterin <=> 7-Carboxy-7-carbaguanine + Ammonia (R10002, EC 4.3.99.3). Catalysed by 7-carboxy-7-deazaguanine synthase: queE (K1Y48_03940).
7. 7-Carboxy-7-carbaguanine <=> 7-Cyano-7-carbaguanine. 2 ATP + Ammonia + 7-Carboxy-7-carbaguanine <=> 2 AMP + 2 Diphosphate + 7-Cyano-7-carbaguanine (R09978, EC 6.3.4.20). Catalysed by 7-cyano-7-deazaguanine synthase: queC (K1Y48_03935).
8. 7-Cyano-7-carbaguanine <=> 7-Aminomethyl-7-carbaguanine. 7-Aminomethyl-7-carbaguanine + 2 NADP+ <=> 7-Cyano-7-carbaguanine + 2 NADPH + 2 H+ (R07605, EC 1.7.1.13). Catalysed by 7-cyano-7-deazaguanine reductase: queF (K1Y48_11770).

[De novo pyrimidine biosynthesis, glutamine (+ PRPP) => UMP (module M00051, partly present)]
1. L-Glutamine <=> Carbamoyl phosphate. 2 ATP + L-Glutamine + HCO3- + H2O <=> 2 ADP + Orthophosphate + L-Glutamate + Carbamoyl phosphate (R00575, EC 6.3.5.5). Catalysed by carbamoyl-phosphate synthase large subunit: carB (K1Y48_01605); carbamoyl-phosphate synthase small subunit: carA (K1Y48_01600).
2. Carbamoyl phosphate <=> N-Carbamoyl-L-aspartate. Carbamoyl phosphate + L-Aspartate <=> Orthophosphate + N-Carbamoyl-L-aspartate (R01397, EC 2.1.3.2). Catalysed by aspartate carbamoyltransferase catalytic subunit: K1Y48_06760.
3. N-Carbamoyl-L-aspartate <=> (S)-Dihydroorotate. (S)-Dihydroorotate + H2O <=> N-Carbamoyl-L-aspartate (R01993, EC 3.5.2.3). Catalysed by dihydroorotase: K1Y48_00305, pyrC (K1Y48_06450), K1Y48_06765.
4. (S)-Dihydroorotate <=> Orotate. (S)-Dihydroorotate + Quinone <=> Orotate + Hydroquinone (R01868, EC 1.3.5.2). Catalysed by dihydroorotate dehydrogenase: K1Y48_01405.
5. Orotate + 5-Phospho-alpha-D-ribose 1-diphosphate <=> Orotidine 5'-phosphate. Orotidine 5'-phosphate + Diphosphate <=> Orotate + 5-Phospho-alpha-D-ribose 1-diphosphate (R01870, EC 2.4.2.10). Catalysed by orotate phosphoribosyltransferase: pyrE (K1Y48_12480).
6. Orotidine 5'-phosphate <=> UMP. Orotidine 5'-phosphate <=> UMP + CO2 (R00965, EC 4.1.1.23). Catalysed by orotidine-5'-phosphate decarboxylase: pyrF (K1Y48_12485).

[Thiamine biosynthesis, prokaryotes, AIR (+ DXP/glycine) => TMP/TPP (module M00895, partly present)]
1. Sulfur-carrier protein <=> Adenylyl-[sulfur-carrier protein]. Reaction R07459. No gene is listed for this step.
2. Adenylyl-[sulfur-carrier protein] <=> Thiocarboxy-[sulfur-carrier protein]. Reaction R07461. No gene is listed for this step.
3. New starting compound: Glycine <=> Iminoglycine. Glycine + Oxygen <=> Iminoglycine + Hydrogen peroxide (R07463, EC 1.4.3.19). Catalysed by glycine oxidase: K1Y48_11165.
4. 1-Deoxy-D-xylulose 5-phosphate + Iminoglycine + Thiocarboxy-[sulfur-carrier protein] <=> 2-[(2R,5Z)-2-Carboxy-4-methylthiazol-5(2H)-ylidene]ethyl phosphate. 1-Deoxy-D-xylulose 5-phosphate + Iminoglycine + Thiocarboxy-[sulfur-carrier protein] <=> 2-[(2R,5Z)-2-Carboxy-4-methylthiazol-5(2H)-ylidene]ethyl phosphate + Sulfur-carrier protein + 2 H2O (R10247, EC 2.8.1.10). Catalysed by thiazole synthase: K1Y48_01190.
5. 2-[(2R,5Z)-2-Carboxy-4-methylthiazol-5(2H)-ylidene]ethyl phosphate <=> 2-(2-Carboxy-4-methylthiazol-5-yl)ethyl phosphate. Reaction R09977. No gene is listed for this step.
6. New starting compound: Aminoimidazole ribotide <=> 4-Amino-2-methyl-5-(phosphooxymethyl)pyrimidine. Aminoimidazole ribotide + S-Adenosyl-L-methionine <=> 4-Amino-2-methyl-5-(phosphooxymethyl)pyrimidine + 5'-Deoxyadenosine + L-Methionine + Formate + CO (R03472, EC 4.1.99.17). Catalysed by phosphomethylpyrimidine synthase: thiC (K1Y48_10845).
7. 4-Amino-2-methyl-5-(phosphooxymethyl)pyrimidine <=> 4-Amino-5-hydroxymethyl-2-methylpyrimidine diphosphate. ATP + 4-Amino-2-methyl-5-(phosphooxymethyl)pyrimidine <=> ADP + 4-Amino-5-hydroxymethyl-2-methylpyrimidine diphosphate (R04509, EC 2.7.4.7). Catalysed by hydroxymethylpyrimidine/phosphomethylpyrimidine kinase: K1Y48_04910.
8. 4-Amino-5-hydroxymethyl-2-methylpyrimidine diphosphate + 2-(2-Carboxy-4-methylthiazol-5-yl)ethyl phosphate <=> Thiamin monophosphate. 4-Amino-5-hydroxymethyl-2-methylpyrimidine diphosphate + 2-(2-Carboxy-4-methylthiazol-5-yl)ethyl phosphate <=> Thiamin monophosphate + Diphosphate + CO2 (R10712, EC 2.5.1.3). Catalysed by thiamine-phosphate pyrophosphorylase: thiE (K1Y48_04915).
9. Thiamin monophosphate <=> Thiamin diphosphate. ATP + Thiamin monophosphate <=> ADP + Thiamin diphosphate (R00617, EC 2.7.4.16). Catalysed by thiamine-monophosphate kinase: thiL (K1Y48_10785).

[Pyridoxal phosphate biosynthesis, erythrose-4P => pyridoxal-P (module M00124, partly present)]
1. D-Erythrose 4-phosphate <=> 4-Phospho-D-erythronate. Reaction R01825. No gene is listed for this step.
2. 4-Phospho-D-erythronate <=> 2-Oxo-3-hydroxy-4-phosphobutanoate. Reaction R04210. No gene is listed for this step.
3. 2-Oxo-3-hydroxy-4-phosphobutanoate <=> O-Phospho-4-hydroxy-L-threonine. O-Phospho-4-hydroxy-L-threonine + 2-Oxoglutarate <=> 2-Oxo-3-hydroxy-4-phosphobutanoate + L-Glutamate (R05085, EC 2.6.1.52). Catalysed by phosphoserine aminotransferase: serC (K1Y48_12535).
4. O-Phospho-4-hydroxy-L-threonine <=> 2-Amino-3-oxo-4-phosphonooxybutyrate. O-Phospho-4-hydroxy-L-threonine + NAD+ <=> 2-Amino-3-oxo-4-phosphonooxybutyrate + NADH + H+ (R05681, EC 1.1.1.262). Catalysed by 4-hydroxythreonine-4-phosphate dehydrogenase: pdxA (K1Y48_07045).
5. 2-Amino-3-oxo-4-phosphonooxybutyrate <=> 3-Amino-2-oxopropyl phosphate. 2-Amino-3-oxo-4-phosphonooxybutyrate <=> 3-Amino-2-oxopropyl phosphate + CO2 (R07406, EC 1.1.1.262). Catalysed by 4-hydroxythreonine-4-phosphate dehydrogenase: pdxA.
6. 3-Amino-2-oxopropyl phosphate <=> Pyridoxine phosphate. 3-Amino-2-oxopropyl phosphate + 1-Deoxy-D-xylulose 5-phosphate <=> Pyridoxine phosphate + Orthophosphate + 2 H2O (R05838, EC 2.6.99.2). Catalysed by pyridoxine 5-phosphate synthase: pdxJ (K1Y48_11090).
7. Pyridoxine phosphate <=> Pyridoxal phosphate. Pyridoxine phosphate + Oxygen <=> Hydrogen peroxide + Pyridoxal phosphate (R00278, EC 1.4.3.5). Catalysed by pyridoxamine 5'-phosphate oxidase: pdxH (K1Y48_01665).

[Pantothenate biosynthesis, valine/L-aspartate => pantothenate (module M00119, partly present)]
1. L-Valine <=> 3-Methyl-2-oxobutanoic acid. Reaction R01214 (K1Y48_09630), as in step 5 of module M00019.
2. 3-Methyl-2-oxobutanoic acid <=> 2-Dehydropantoate. 5,10-Methylenetetrahydrofolate + 3-Methyl-2-oxobutanoic acid + H2O <=> Tetrahydrofolate + 2-Dehydropantoate (R01226, EC 2.1.2.11). Catalysed by 3-methyl-2-oxobutanoate hydroxymethyltransferase: panB (K1Y48_10335).
3. 2-Dehydropantoate <=> (R)-Pantoate. Reaction R02472. No gene is listed for this step.
4. New starting compound: L-Aspartate <=> beta-Alanine. L-Aspartate <=> beta-Alanine + CO2 (R00489, EC 4.1.1.11, 4.1.1.15). Catalysed by aspartate 1-decarboxylase: K1Y48_06635; glutamate decarboxylase: K1Y48_06090.
5. (R)-Pantoate + beta-Alanine <=> Pantothenate. ATP + (R)-Pantoate + beta-Alanine <=> AMP + Diphosphate + Pantothenate (R02473, EC 6.3.2.1). Catalysed by pantoate--beta-alanine ligase: panC (K1Y48_10330).

[Molybdenum cofactor biosynthesis, GTP => molybdenum cofactor (module M00880, partly present)]
1. GTP <=> (8S)-3',8-Cyclo-7,8-dihydroguanosine 5'-triphosphate. GTP + S-Adenosyl-L-methionine + Reduced acceptor <=> (8S)-3',8-Cyclo-7,8-dihydroguanosine 5'-triphosphate + 5'-Deoxyadenosine + L-Methionine + Acceptor (R09394, EC 4.1.99.22). Catalysed by GTP 3',8-cyclase: moaA (K1Y48_09005).
2. (8S)-3',8-Cyclo-7,8-dihydroguanosine 5'-triphosphate <=> Precursor Z. (8S)-3',8-Cyclo-7,8-dihydroguanosine 5'-triphosphate + H2O <=> Precursor Z + Diphosphate (R11372, EC 4.6.1.17). Catalysed by cyclic pyranopterin monophosphate synthase: moaC (K1Y48_08980).
3. Precursor Z <=> Molybdopterin. Precursor Z + 2 Thiocarboxy-[sulfur-carrier protein] <=> Molybdopterin + 2 Sulfur-carrier protein (R09395, EC 2.8.1.12). Catalysed by molybdopterin synthase catalytic subunit: K1Y48_10915.
4. Molybdopterin <=> Adenylated molybdopterin. ATP + Molybdopterin <=> Diphosphate + Adenylated molybdopterin (R09726, EC 2.7.7.75). Catalysed by molybdopterin adenylyltransferase: moaB (K1Y48_05090).
5. Adenylated molybdopterin <=> Molybdoenzyme molybdenum cofactor. Reaction R09735. No gene is listed for this step.

[Betaine degradation, bacteria, betaine => pyruvate (module M00975, partly present)]
1. Betaine <=> N,N-Dimethylglycine. Reaction R13016. No gene is listed for this step.
2. N,N-Dimethylglycine <=> Sarcosine. Reaction R01564 or R01565 or R13028. No gene is listed for this step.
3. Sarcosine <=> Glycine. Sarcosine + H2O + Oxygen <=> Glycine + Formaldehyde + Hydrogen peroxide (R00610, EC 1.5.3.1). Catalysed by sarcosine oxidase, subunit alpha: K1Y48_09860; sarcosine oxidase, subunit beta: K1Y48_09850; sarcosine oxidase, subunit delta: K1Y48_09855; sarcosine oxidase, subunit gamma: K1Y48_09865. Alternatively: Sarcosine + Tetrahydrofolate + Oxygen <=> Glycine + 5,10-Methylenetetrahydrofolate + Hydrogen peroxide (R12967, EC 1.5.3.24). Catalysed by sarcosine oxidase, subunit alpha: K1Y48_09860; sarcosine oxidase, subunit beta: K1Y48_09850; sarcosine oxidase, subunit delta: K1Y48_09855; sarcosine oxidase, subunit gamma: K1Y48_09865.
4. Glycine <=> L-Serine. 5,10-Methylenetetrahydrofolate + Glycine + H2O <=> Tetrahydrofolate + L-Serine (R00945, EC 2.1.2.1). Catalysed by glycine hydroxymethyltransferase: K1Y48_07770.
5. L-Serine <=> Pyruvate. L-Serine <=> Pyruvate + Ammonia (R00220, EC 4.3.1.19). Catalysed by threonine dehydratase: ilvA (K1Y48_09915).

[Adenine ribonucleotide degradation, AMP => Urate (module M00958, partly present)]
1. AMP <=> IMP. Reaction R00181. No gene is listed for this step.
2. IMP <=> Inosine. IMP + H2O <=> Inosine + Orthophosphate (R01126, EC 3.1.3.5). Catalysed by 5'/3'-nucleotidase: surE (K1Y48_02305).
3. From the substrate of step 1: AMP <=> Adenosine. AMP + H2O <=> Adenosine + Orthophosphate (R00183, EC 3.1.3.5). Catalysed by 5'/3'-nucleotidase: surE.
4. Adenosine <=> Inosine. Adenosine + H2O <=> Inosine + Ammonia (R01560, EC 3.5.4.4). Catalysed by purine-nucleoside/S-methyl-5'-thioadenosine phosphorylase / adenosine deaminase: pgeF.
5. Inosine <=> Hypoxanthine. Inosine + Orthophosphate <=> Hypoxanthine + alpha-D-Ribose 1-phosphate (R01863, EC 2.4.2.1). Catalysed by purine-nucleoside/S-methyl-5'-thioadenosine phosphorylase / adenosine deaminase: pgeF.
6. Hypoxanthine <=> Xanthine. Reaction R01768 or R01769. No gene is listed for this step.
7. Xanthine <=> Urate. Reaction R02103 or R02107. No gene is listed for this step.

[CDP-Tyv biosynthesis, Glc-1P => CDP-Par => CDP-Tyv (module M01029, partly present)]
1. D-Glucose 1-phosphate <=> CDP-glucose. CTP + D-Glucose 1-phosphate <=> Diphosphate + CDP-glucose (R00956, EC 2.7.7.33). Catalysed by glucose-1-phosphate cytidylyltransferase: rfbF (K1Y48_03980).
2. CDP-glucose <=> CDP-4-dehydro-6-deoxy-D-glucose. CDP-glucose <=> CDP-4-dehydro-6-deoxy-D-glucose + H2O (R02426, EC 4.2.1.45). Catalysed by CDP-glucose 4,6-dehydratase: rfbG (K1Y48_03985).
3. CDP-4-dehydro-6-deoxy-D-glucose <=> CDP-4-dehydro-3,6-dideoxy-D-glucose. CDP-4-dehydro-3,6-dideoxy-D-glucose + NAD+ + H2O <=> CDP-4-dehydro-6-deoxy-D-glucose + NADH + H+ (R03391, EC 1.17.1.1). Catalysed by CDP-4-dehydro-6-deoxyglucose reductase, E3: K1Y48_07555, K1Y48_10250; CDP-4-dehydro-6-deoxyglucose reductase, E1: rfbH (K1Y48_03990). Alternatively: CDP-4-dehydro-3,6-dideoxy-D-glucose + NADP+ + H2O <=> CDP-4-dehydro-6-deoxy-D-glucose + NADPH + H+ (R03392, EC 1.17.1.1). Catalysed by CDP-4-dehydro-6-deoxyglucose reductase, E3: K1Y48_07555, K1Y48_10250; CDP-4-dehydro-6-deoxyglucose reductase, E1: rfbH.
4. CDP-4-dehydro-3,6-dideoxy-D-glucose <=> CDP-3,6-dideoxy-D-glucose. Reaction R04265. No gene is listed for this step.
5. CDP-3,6-dideoxy-D-glucose <=> CDP-3,6-dideoxy-D-mannose. Reaction R04266. No gene is listed for this step.

[Tyrosine biosynthesis, chorismate => HPP => tyrosine (module M00025, partly present)]
1. Chorismate <=> Prephenate (R01715, EC 5.4.99.5). Catalysed by chorismate mutase / prephenate dehydratase: pheA (K1Y48_12530).
2. Prephenate <=> 3-(4-Hydroxyphenyl)pyruvate. Prephenate + NAD+ <=> 3-(4-Hydroxyphenyl)pyruvate + CO2 + NADH + H+ (R01728, EC 1.3.1.12). Catalysed by prephenate dehydrogenase: K1Y48_12515.
3. 3-(4-Hydroxyphenyl)pyruvate <=> L-Tyrosine. L-Tyrosine + 2-Oxoglutarate <=> 3-(4-Hydroxyphenyl)pyruvate + L-Glutamate (R00734, EC 2.6.1.1, 2.6.1.9). Catalysed by aspartate aminotransferase: K1Y48_00025; histidinol-phosphate aminotransferase: hisC.

[GABA (gamma-Aminobutyrate) shunt (module M00027, partly present)]
1. L-Glutamate <=> 4-Aminobutanoate. L-Glutamate <=> 4-Aminobutanoate + CO2 (R00261, EC 4.1.1.15). Catalysed by glutamate decarboxylase: K1Y48_06090.
2. 4-Aminobutanoate <=> Succinate semialdehyde. Reaction R01648 or R10178. No gene is listed for this step.
3. Succinate semialdehyde <=> Succinate. Succinate semialdehyde + NAD+ + H2O <=> Succinate + NADH + H+ (R00713, EC 1.2.1.16). Catalysed by succinate-semialdehyde dehydrogenase / glutarate-semialdehyde dehydrogenase: K1Y48_11405. Alternatively: Succinate semialdehyde + NADP+ + H2O <=> Succinate + NADPH + H+ (R00714, EC 1.2.1.16, 1.2.1.79). Catalysed by succinate-semialdehyde dehydrogenase / glutarate-semialdehyde dehydrogenase: K1Y48_11405.

[Methionine degradation (module M00035, partly present)]
1. L-Methionine <=> S-Adenosyl-L-methionine. Reaction R00177 (metK), as in step 1 of module M00034.
2. S-Adenosyl-L-methionine <=> S-Adenosyl-L-homocysteine. S-Adenosyl-L-methionine + DNA cytosine <=> S-Adenosyl-L-homocysteine + 5-Methylcytosine in DNA (R04858, EC 2.1.1.37). Catalysed by DNA (cytosine-5)-methyltransferase 1: K1Y48_12720.
3. S-Adenosyl-L-homocysteine <=> L-Homocysteine. S-Adenosyl-L-homocysteine + H2O <=> Adenosine + L-Homocysteine (R00192, EC 3.13.2.1). Catalysed by adenosylhomocysteinase: ahcY (K1Y48_08780).
4. L-Serine + L-Homocysteine <=> L-Cystathionine. Reaction R01290. No gene is listed for this step.

[ADP-LDmanHep biosynthesis, sedoheptulose-7P => ADP-LDmanHep (module M00064, partly present)]
1. Sedoheptulose 7-phosphate <=> D-glycero-beta-D-manno-Heptose 7-phosphate. Reaction R05645. No gene is listed for this step.
